One subsystem of Path2Models BMID000000142034, a genome-scale metabolic model of Pseudomonas putida (strain W619): 7 reactions and 13 genes.
The model assigns no subsystems; reactions are grouped by the KEGG pathway of their KEGG reaction, so a group may be only a fragment of its pathway. Arrows are two-way because the pipeline did not curate directions.

1. 4-Methylmuconolactone lyase (decyclizing), EC 5.5.1.1, 5.5.1.7
   H(+) + 3-methyl-cis,cis-muconate ⇌ 4-carboxylatomethyl-4-methylbut-2-en-1,4-olide(1-)  (intracellular)
   Genes: PputW619_2705

2. 4-Methylcatechol:oxygen 1,2-oxidoreductase(decyclizing), EC 1.13.11.1
   2 H(+) + 3-methyl-cis,cis-muconate ⇌ dioxygen + 4-methylcatechol  (intracellular)
   Genes: PputW619_2703

3. Toluene,NADPH:oxogen oxidoreductase (3-hydroxylating), EC 1.14.13.-
   H2O + 3-phenylphenol + NADP(+) ⇌ H(+) + dioxygen + NADPH + toluene  (intracellular)
   Genes: PputW619_3996

4. muconate cycloisomerase, EC 5.5.1.1
   H(+) + 3-methyl-cis,cis-muconate ⇌ 4-carboxylatomethyl-3-methylbut-2-en-1,4-olide(1-)  (intracellular)
   Genes: PputW619_2705

5. 3-methyl-5-oxo-2,5-dihydrofuran-2-acetate delta3-delat2-isomerase, EC 5.3.3.-, 5.3.3.4, 5.5.1.-
   4-carboxylatomethyl-3-methylbut-2-en-1,4-olide(1-) ⇌ 4-methyl-3-oxoadipate-enol-lactone  (intracellular)
   Genes: MetaCyc_GHHJ_2748_MONOMER

6. R09226, EC 3.1.1.-, 3.1.1.24
   H2O + 4-methyl-3-oxoadipate-enol-lactone ⇌ H(+) + 4-methyl-3-oxoadipate  (intracellular)
   Genes: MetaCyc_GHHJ_1031_MONOMER

7. R05599, EC 4.2.1.-
   H2O + (E)-2-benzylidenesuccinyl-CoA(5-) ⇌ 2-carboxymethyl-3-hydroxyphenylpropionyl-CoA  (intracellular)
   Genes: MetaCyc_GHHJ_1065_MONOMER or MetaCyc_GHHJ_1475_MONOMER or MetaCyc_GHHJ_1885_MONOMER or MetaCyc_GHHJ_2670_MONOMER or MetaCyc_GHHJ_2683_MONOMER or MetaCyc_GHHJ_2928_MONOMER or MetaCyc_GHHJ_3387_MONOMER or MetaCyc_GHHJ_3505_MONOMER

Genes: PputW619_2705, PputW619_2703, PputW619_3996, MetaCyc_GHHJ_1031_MONOMER, MetaCyc_GHHJ_2748_MONOMER, MetaCyc_GHHJ_1065_MONOMER, MetaCyc_GHHJ_1475_MONOMER, MetaCyc_GHHJ_1885_MONOMER, MetaCyc_GHHJ_2670_MONOMER, MetaCyc_GHHJ_2683_MONOMER, MetaCyc_GHHJ_2928_MONOMER, MetaCyc_GHHJ_3387_MONOMER, MetaCyc_GHHJ_3505_MONOMER

Subsystem: Toluene degradation